Glycerolipid metabolism in Yarrowia lipolytica CLIB122
Subsystem of Model Exported from COBRA Toolbox (Ampholyt/ppa-yli-comparison), a genome-scale metabolic model of Yarrowia lipolytica CLIB122. It holds 24 reactions and 21 genes.

1. D-Glyceraldehyde:NAD+ oxidoreductase (R0303), EC 1.2.1.3
   NADH + H+ + D-Glyceraldehyde <=> NAD+ + H2O + Glycerol  (cytoplasm)
   Genes: YALI0B01298g or YALI0C03025g or YALI0E00264g or YALI0F23793g

2. ATP:glycerol 3-phosphotransferase (R0305), EC 2.7.1.30
   ATP + Glycerol => H+ + ADP + sn-Glycerol 3-phosphate  (cytoplasm)
   Genes: YALI0F00484g

3. glycerol 3-phosphate acyltransferase (glycerol 3-phosphate), yeast-specific (R0307), EC 2.3.1.15
   0.02 Decanoyl-CoA + 0.06 Lauroyl-CoA + 0.1 Tetradecanoyl-CoA + 0.27 Palmitoyl-CoA + 0.05 Stearoyl-CoA + 0.17 Hexadecenoyl-CoA + 0.24 Octadecenoyl-CoA + 0.09 Octadecynoyl-CoA + sn-Glycerol 3-phosphate => CoA + 0.01 1-Acyl-sn-glycerol 3-phosphate  (cytoplasm)
   Genes: YALI0C00209g

4. 1-Acyl-glycerol-3-phosphate acyltransferase, yeast-specific (R0308), EC 2.3.1.51
   0.02 Decanoyl-CoA + 0.06 Lauroyl-CoA + 0.1 Tetradecanoyl-CoA + 0.27 Palmitoyl-CoA + 0.05 Stearoyl-CoA + 0.17 Hexadecenoyl-CoA + 0.24 Octadecenoyl-CoA + 0.09 Octadecynoyl-CoA + 0.01 1-Acyl-sn-glycerol 3-phosphate => CoA + 0.01 Phosphatidate  (cytoplasm)
   Genes: YALI0E18964g or YALI0F10010g or YALI0F19514g

5. diacylglycerol pyrophosphate phosphatase, yeast-specific (R0309), EC 3.1.3.4
   H2O + 0.01 Phosphatidate => Orthophosphate + 0.01 1,2-Diacyl-sn-glycerol  (cytoplasm)
   Genes: YALI0D27016g

6. Triacyglycerol synthesis (R0310), EC 2.3.1.20
   0.02 Decanoyl-CoA + 0.06 Lauroyl-CoA + 0.1 Tetradecanoyl-CoA + 0.27 Palmitoyl-CoA + 0.05 Stearoyl-CoA + 0.17 Hexadecenoyl-CoA + 0.24 Octadecenoyl-CoA + 0.09 Octadecynoyl-CoA + 0.01 1,2-Diacyl-sn-glycerol => CoA + 0.01 Triacylglycerol  (cytoplasm)
   Genes: YALI0D07986g

7. Triacylglycerol lipase, yeast-specific (R0312), EC 3.1.1.3
   H2O + 0.01 Triacylglycerol => H+ + 0.02 Decanoic acid + 0.06 Dodecanoic acid + 0.1 Tetradecanoic acid + 0.27 Hexadecanoic acid + 0.05 Octadecanoic acid + 0.17 (9Z)-Hexadecenoic acid + 0.24 octadecenoate + 0.09 octadecadienoate (n-C18:2) + 0.01 1,2-Diacyl-sn-glycerol  (cytoplasm)
   Genes: YALI0D17534g or YALI0D19184g or YALI0E31515g or YALI0F10010g

8. phosphatidylcholine-diacylglycerol acyltransferase (R0311), EC 2.3.1.158
   1,2-Diacyl-sn-glycerol + Phosphatidylcholine => Triacylglycerol + 1-Acyl-sn-glycero-3-phosphocholine  (cytoplasm)
   Genes: YALI0E16797g

9. ATP:glycerone phosphotransferase (R0304), EC 2.7.1.29
   ATP + Glycerone => H+ + ADP + Glycerone phosphate  (cytoplasm)
   Genes: YALI0F01606g or YALI0F09273g

10. ATP:glycerol 3-phosphotransferase (R1390), EC 1.11.1.9
   ATP + Glycerol => ADP + H+ + sn-Glycerol 3-phosphate  (endoplasmic_reticulum)
   Genes: YALI0E02310g

11. glycerol 3-phosphate acyltransferase (glycerol 3-phosphate), yeast-specific (R1391), EC 2.7.1.30
   sn-Glycerol 3-phosphate + 0.27 Palmitoyl-CoA + 0.05 Stearoyl-CoA + 0.06 Lauroyl-CoA + 0.1 Tetradecanoyl-CoA + 0.02 Decanoyl-CoA + 0.17 Hexadecenoyl-CoA + 0.09 Octadecynoyl-CoA + 0.24 Octadecenoyl-CoA => CoA + 0.01 1-Acyl-sn-glycerol 3-phosphate  (endoplasmic_reticulum)
   Genes: YALI0F00484g

12. 1-Acyl-glycerol-3-phosphate acyltransferase, yeast-specific (R1392), EC 2.3.1.15
   0.27 Palmitoyl-CoA + 0.05 Stearoyl-CoA + 0.06 Lauroyl-CoA + 0.1 Tetradecanoyl-CoA + 0.02 Decanoyl-CoA + 0.17 Hexadecenoyl-CoA + 0.09 Octadecynoyl-CoA + 0.24 Octadecenoyl-CoA + 0.01 1-Acyl-sn-glycerol 3-phosphate => CoA + 0.01 Phosphatidate  (endoplasmic_reticulum)
   Genes: YALI0C00209g

13. diacylglycerol pyrophosphate phosphatase, yeast-specific (R1393), EC 2.3.1.51
   0.01 Phosphatidate + H2O => Orthophosphate + 0.01 1,2-Diacyl-sn-glycerol  (endoplasmic_reticulum)
   Genes: YALI0E18964g or YALI0F10010g or YALI0F19514g

14. triglycerol synthesis (R1394), EC 3.1.3.4
   0.27 Palmitoyl-CoA + 0.05 Stearoyl-CoA + 0.06 Lauroyl-CoA + 0.1 Tetradecanoyl-CoA + 0.02 Decanoyl-CoA + 0.17 Hexadecenoyl-CoA + 0.09 Octadecynoyl-CoA + 0.24 Octadecenoyl-CoA + 0.01 1,2-Diacyl-sn-glycerol => CoA + 0.01 Triacylglycerol  (endoplasmic_reticulum)
   Genes: YALI0D27016g

15. Triacylglycerol lipase, yeast-specific (R1396), EC 2.3.1.158
   H2O + 0.01 Triacylglycerol => H+ + 0.01 1,2-Diacyl-sn-glycerol + 0.27 Hexadecanoic acid + 0.05 Octadecanoic acid + 0.02 Decanoic acid + 0.06 Dodecanoic acid + 0.1 Tetradecanoic acid + 0.17 (9Z)-Hexadecenoic acid + 0.24 octadecenoate + 0.09 octadecadienoate (n-C18:2)  (endoplasmic_reticulum)
   Genes: YALI0E16797g

16. phosphatidylcholine-diacylglycerol acyltransferase (R1395), EC 2.3.1.20
   1,2-Diacyl-sn-glycerol + Phosphatidylcholine => Triacylglycerol + 1-Acyl-sn-glycero-3-phosphocholine  (endoplasmic_reticulum)
   Genes: YALI0D07986g

17. triacylglycerol acylhydrolase (R1511), EC 2.3.1.51
   H2O + Triacylglycerol => 1,2-Diacyl-sn-glycerol + Hexadecanoic acid  (endoplasmic_reticulum)
   Genes: YALI0E18964g or YALI0F10010g or YALI0F19514g

18. 1,2-diacyl-sn-glycerol acylhydrolase (R1512), EC 3.1.1.3
   H2O + 1,2-Diacyl-sn-glycerol => Hexadecanoic acid + M07018  (endoplasmic_reticulum)
   Genes: YALI0D17534g or YALI0D19184g or YALI0E31515g or YALI0F10010g or YALI0F06358g

19. acyl-CoA:1,2-diacyl-sn-glycerol O-acyltransferase (R1514), EC 3.1.3.4
   1,2-Diacyl-sn-glycerol + Acyl-coA => CoA + Triacylglycerol  (endoplasmic_reticulum)
   Genes: YALI0B14531g or YALI0D27016g

20. 1,2-diacyl-sn-glycerol 3-phosphate phosphohydrolase (R1513), EC 3.1.1.3
   Phosphatidate + H2O => Orthophosphate + 1,2-Diacyl-sn-glycerol  (endoplasmic_reticulum)
   Genes: YALI0D17534g or YALI0D19184g or YALI0E31515g or YALI0F10010g or YALI0F06358g

21. acyl-CoA:1-acyl-sn-glycerol-3-phosphate 2-O-acyltransferase (R1510), EC 2.3.1.15
   1-Acyl-sn-glycerol 3-phosphate + Acyl-coA => CoA + Phosphatidate  (endoplasmic_reticulum)
   Genes: YALI0C00209g

22. acyl-CoA:sn-glycerol-3-phosphate 1-O-acyltransferase (R1509), EC 1.2.1.3
   sn-Glycerol 3-phosphate + Acyl-coA => CoA + 1-Acyl-sn-glycerol 3-phosphate  (endoplasmic_reticulum)
   Genes: YALI0B01298g or YALI0C03025g or YALI0E00264g or YALI0F23793g

23. D-Glyceraldehyde:NAD+ oxidoreductase (R1508), EC 2.7.1.31
   NAD+ + H2O + D-Glyceraldehyde => NADH + H+ + D-glycerate  (cytoplasm)
   Genes: YALI0A02717g

24. ATP:(R)-glycerate 3-phosphotransferase (R1507)
   ATP + D-glycerate => ADP + 3-Phospho-D-glycerate  (cytoplasm)

Genes: YALI0B01298g, YALI0C03025g, YALI0E00264g, YALI0F23793g, YALI0F01606g, YALI0F09273g, YALI0F00484g, YALI0C00209g, YALI0E18964g, YALI0F10010g, YALI0F19514g, YALI0D27016g, YALI0D07986g, YALI0E16797g, YALI0D17534g, YALI0D19184g, YALI0E31515g, YALI0E02310g, YALI0A02717g, YALI0F06358g, YALI0B14531g